CoA synthesis in Helicobacter pylori ELS37
Subsystem of AGORA2 Helicobacter pylori ELS37, a genome-scale metabolic model of Helicobacter pylori ELS37, version 2.01. It holds 11 reactions and 10 genes.
Reactions are grouped by the subsystem they have in other AGORA2 strains.

1. acyl-carrier protein synthase, EC 2.7.8.7
   apoprotein + CoA => acyl carrier protein + H+ + adenosine 3,5-bismonophosphate(4-)  (cytoplasm)
   Genes: HPELS_RS02445
   MetaNetX MNXR81542

2. 3-methyl-2-oxobutanoate hydroxymethyltransferase, EC 2.1.2.11
   3-methyl-2-oxobutanoate + H2O + 5,10-Methylenetetrahydrofolate => 2-Dehydropantoate + 5,6,7,8-Tetrahydrofolate  (cytoplasm)
   Genes: 1055527.3.964.peg
   MetaNetX MNXR3626

3. 2 dehydropantoate 2 reductase, EC 1.1.1.169
   2-Dehydropantoate + H+ + NADPH <=> NADP+ + (R)-Pantoate  (cytoplasm)
   Genes: WP_001207763.1 or HPELS_RS04930
   MetaNetX MNXR1788

4. pantothenate synthase, EC 6.3.2.1
   beta-alanine + ATP + (R)-Pantoate => AMP + H+ + (R)-Pantothenate + Diphosphate  (cytoplasm)
   Genes: 1055527.3.7.peg
   MetaNetX MNXR4088

5. Pantothenate Kinase, EC 2.7.1.33
   ATP + (R)-Pantothenate => D-4-Phosphopantothenate + ADP + H+  (cytoplasm)
   Genes: 1055527.3.443_9.peg
   Rhea 16376; KEGG R03018; MetaNetX MNXR103050

6. Phosphopantothenate-Cysteine Ligase, EC 6.3.2.-, 6.3.2.5
   D-4-Phosphopantothenate + ATP + L-cysteine => N-((R)-4-Phosphopantothenoyl)-L-cysteine + AMP + H+ + Diphosphate  (cytoplasm)
   Genes: HPELS_RS02275
   Rhea 25159; KEGG R04230; MetaNetX MNXR103120

7. Phosphopantothenoylcysteine Decarboxylase, EC 4.1.1.36
   N-((R)-4-Phosphopantothenoyl)-L-cysteine + H+ => CO2 + Pantetheine 4-phosphate  (cytoplasm)
   Genes: 1055527.3.462.peg
   Rhea 16796; KEGG R03269; MetaNetX MNXR103098

8. Phosphopantetheine Adenylyltransferase (Ec 2.7.7.3)
   ATP + H+ + Pantetheine 4-phosphate => Dephospho-CoA + Diphosphate  (cytoplasm)
   Genes: 1055527.3.1523_15.peg
   MetaNetX MNXR4514

9. Dephospho Coenzyme A Kinase, EC 2.7.1.24
   ATP + Dephospho-CoA => ADP + CoA + H+  (cytoplasm)
   Genes: 1055527.3.472_12.peg
   Rhea 18248; KEGG R00130; MetaNetX MNXR97762

10. ATP:Pantothenate 4-Phosphotransferase, EC 2.7.1.33
   ATP + pantetheine <=> ADP + H+ + Pantetheine 4-phosphate  (cytoplasm)
   Genes: 1055527.3.443_9.peg
   MetaNetX MNXR5843

11. (R)-4-Phosphopantothenate:L-Cysteine Ligase Ec:6.3.2.5
   D-4-Phosphopantothenate + CTP + L-cysteine => N-((R)-4-Phosphopantothenoyl)-L-cysteine + CMP + H+ + Diphosphate  (cytoplasm)
   Genes: 1055527.3.462.peg
   MetaNetX MNXR4400

Genes: HPELS_RS02445, 1055527.3.472_12.peg, WP_001207763.1, HPELS_RS04930, 1055527.3.964.peg, 1055527.3.7.peg, 1055527.3.443_9.peg, 1055527.3.462.peg, HPELS_RS02275, 1055527.3.1523_15.peg